Cardiolipin Biosynthesis CL(10:0/a-15:0/i-17:0/i-24:0) (SMP0179836)

Organism: Homo sapiens
Category: Metabolic

Description
Cardiolipin (CL) is an important component of the inner mitochondrial membrane where it constitutes about 20% of the total lipid composition. It is essential for the optimal function of numerous enzymes that are involved in mitochondrial energy metabolism (Wikipedia). Cardiolipin biosynthesis occurs mainly in the mitochondria, but there also exists an alternative synthesis route for CDP-diacylglycerol that takes place in the endoplasmic reticulum. This second route may supplement this pathway. All membrane-localized enzymes are coloured dark green in the image. First, dihydroxyacetone phosphate (or glycerone phosphate) from glycolysis is used by the cytosolic enzyme glycerol-3-phosphate dehydrogenase [NAD(+)] to synthesize sn-glycerol 3-phosphate. Second, the mitochondrial outer membrane enzyme glycerol-3-phosphate acyltransferase esterifies an acyl-group to the sn-1 position of sn-glycerol 3-phosphate to form 1-acyl-sn-glycerol 3-phosphate (lysophosphatidic acid or LPA). Third, the enzyme 1-acyl-sn-glycerol-3-phosphate acyltransferase converts LPA into phosphatidic acid (PA or 1,2-diacyl-sn-glycerol 3-phosphate) by esterifying an acyl-group to the sn-2 position of the glycerol backbone. PA is then transferred to the inner mitochondrial membrane to continue cardiolipin synthesis. Fourth, magnesium-dependent phosphatidate cytidylyltransferase catalyzes the conversion of PA into CDP-diacylglycerol. Fifth, CDP-diacylglycerol--glycerol-3-phosphate 3-phosphatidyltransferase synthesizes phosphatidylglycerophosphate (PGP). Sixth, phosphatidylglycerophosphatase and protein-tyrosine phosphatase dephosphorylates PGP to form phosphatidylglycerol (PG). Last, cardiolipin synthase catalyzes the synthesis of cardiolipin by transferring a phosphatidyl group from a second CDP-diacylglycerol to PG. It requires a divalent metal cation cofactor.

Proteins
Glycerol-3-phosphate dehydrogenase [NAD(+)], cytoplasmic (GPD1, P21695); 1-Acyl-sn-glycerol-3-phosphate acyltransferase epsilon (AGPAT5, Q9NUQ2); Phosphatidate cytidylyltransferase 2 (CDS2, O95674); CDP-diacylglycerol--glycerol-3-phosphate 3-phosphatidyltransferase, mitochondrial (PGS1, Q32NB8); Phosphatidylglycerophosphatase and protein-tyrosine phosphatase 1 (PTPMT1, Q8WUK0); Cardiolipin synthase (CRLS1, Q9UJA2); Glycerol-3-phosphate acyltransferase

Genes in the diagram
GPAM

Metabolites
Anteisopentadecanoyl-CoA; CDP-DG(i-17:0/i-24:0); Coenzyme A; Cytidine monophosphate; Cytidine triphosphate; Decanoyl-CoA; Dihydroxyacetone phosphate; Glycerol 3-phosphate; Hydrogen Ion; LysoPA(10:0/0:0); NAD; NADH; PA(10:0/a-15:0); PG(16:0/16:0); Phosphate; Pyrophosphate; Water

Reactions among these elements
1. Dihydroxyacetone phosphate + NADH => Glycerol 3-phosphate + NAD; enzyme: Glycerol-3-phosphate dehydrogenase [NAD(+)], cytoplasmic (GPD1)
2. Decanoyl-CoA + Glycerol 3-phosphate => Coenzyme A + LysoPA(10:0/0:0); enzyme: Glycerol-3-phosphate acyltransferase (GPAM), glycerol-3-phosphate acyltransferase
3. LysoPA(10:0/0:0) + Anteisopentadecanoyl-CoA => Coenzyme A + PA(10:0/a-15:0); enzyme: 1-Acyl-sn-glycerol-3-phosphate acyltransferase epsilon

References
PMID 16678169, PMID 21173190, PMID 22409430, PMID 18238778, PMID 16460752, PMID 24549054, PMID 7772607, PMID 14702039, PMID 17974005